Fatty acid metabolism - Pseudoalteromonas issachenkonii
KEGG pathway pia01212
Organism: Pseudoalteromonas issachenkonii (Prokaryotes > Bacteria > other Gammaproteobacteria > Pseudoalteromonas)
Genes are placed on KEGG's reference pathway by orthology. The organism may not use every step.
Only part of this genome's gene assignments is listed here.
Class: Pathway map

## beta-Oxidation (module M00087, complete in this genome)
1) Palmitoyl-CoA => trans-Hexadec-2-enoyl-CoA. Reaction R01279.
2) trans-Hexadec-2-enoyl-CoA <=> (S)-3-Hydroxyhexadecanoyl-CoA. (S)-3-Hydroxyhexadecanoyl-CoA <=> trans-Hexadec-2-enoyl-CoA + H2O (R04738, EC 4.2.1.17). Catalysed by 3-hydroxyacyl-CoA dehydrogenase / enoyl-CoA hydratase / 3-hydroxybutyryl-CoA epimerase: PI2015_1012.
3) (S)-3-Hydroxyhexadecanoyl-CoA <=> 3-Oxopalmitoyl-CoA. (S)-3-Hydroxyhexadecanoyl-CoA + NAD+ <=> 3-Oxopalmitoyl-CoA + NADH + H+ (R04737, EC 1.1.1.35). Catalysed by 3-hydroxyacyl-CoA dehydrogenase / enoyl-CoA hydratase / 3-hydroxybutyryl-CoA epimerase: PI2015_1012.
4) 3-Oxopalmitoyl-CoA <=> Tetradecanoyl-CoA + Acetyl-CoA. Tetradecanoyl-CoA + Acetyl-CoA <=> CoA + 3-Oxopalmitoyl-CoA (R03991, EC 2.3.1.16). Catalysed by acetyl-CoA acyltransferase: PI2015_1011.
5) Tetradecanoyl-CoA => trans-Tetradec-2-enoyl-CoA. Reaction R03990.
6) trans-Tetradec-2-enoyl-CoA <=> (S)-3-Hydroxytetradecanoyl-CoA. (S)-3-Hydroxytetradecanoyl-CoA <=> trans-Tetradec-2-enoyl-CoA + H2O (R04740, EC 4.2.1.17). Catalysed by 3-hydroxyacyl-CoA dehydrogenase / enoyl-CoA hydratase / 3-hydroxybutyryl-CoA epimerase: PI2015_1012.
7) (S)-3-Hydroxytetradecanoyl-CoA <=> 3-Oxotetradecanoyl-CoA. (S)-3-Hydroxytetradecanoyl-CoA + NAD+ <=> 3-Oxotetradecanoyl-CoA + NADH (R04739, EC 1.1.1.35). Catalysed by 3-hydroxyacyl-CoA dehydrogenase / enoyl-CoA hydratase / 3-hydroxybutyryl-CoA epimerase: PI2015_1012.
8) 3-Oxotetradecanoyl-CoA <=> Lauroyl-CoA + Acetyl-CoA. Lauroyl-CoA + Acetyl-CoA <=> CoA + 3-Oxotetradecanoyl-CoA (R03858, EC 2.3.1.16). Catalysed by acetyl-CoA acyltransferase: PI2015_1011.
9) Lauroyl-CoA => 2-trans-Dodecenoyl-CoA. Reaction R03857.
10) 2-trans-Dodecenoyl-CoA <=> (S)-3-Hydroxydodecanoyl-CoA. (S)-3-Hydroxydodecanoyl-CoA <=> 2-trans-Dodecenoyl-CoA + H2O (R04170, EC 4.2.1.17). Catalysed by 3-hydroxyacyl-CoA dehydrogenase / enoyl-CoA hydratase / 3-hydroxybutyryl-CoA epimerase: PI2015_1012.
11) (S)-3-Hydroxydodecanoyl-CoA <=> 3-Oxododecanoyl-CoA. (S)-3-Hydroxydodecanoyl-CoA + NAD+ <=> 3-Oxododecanoyl-CoA + NADH + H+ (R04741, EC 1.1.1.35). Catalysed by 3-hydroxyacyl-CoA dehydrogenase / enoyl-CoA hydratase / 3-hydroxybutyryl-CoA epimerase: PI2015_1012.
12) 3-Oxododecanoyl-CoA <=> Decanoyl-CoA + Acetyl-CoA. Decanoyl-CoA + Acetyl-CoA <=> CoA + 3-Oxododecanoyl-CoA (R04742, EC 2.3.1.16). Catalysed by acetyl-CoA acyltransferase: PI2015_1011.
13) Decanoyl-CoA => trans-Dec-2-enoyl-CoA. Reaction R04754.
14) trans-Dec-2-enoyl-CoA <=> (S)-Hydroxydecanoyl-CoA. (S)-Hydroxydecanoyl-CoA <=> trans-Dec-2-enoyl-CoA + H2O (R04744, EC 4.2.1.17). Catalysed by 3-hydroxyacyl-CoA dehydrogenase / enoyl-CoA hydratase / 3-hydroxybutyryl-CoA epimerase: PI2015_1012.
15) (S)-Hydroxydecanoyl-CoA <=> 3-Oxodecanoyl-CoA. Reaction R04743.
16) 3-Oxodecanoyl-CoA <=> Octanoyl-CoA + Acetyl-CoA. Octanoyl-CoA + Acetyl-CoA <=> CoA + 3-Oxodecanoyl-CoA (R03778, EC 2.3.1.16). Catalysed by acetyl-CoA acyltransferase: PI2015_1011.
17) Octanoyl-CoA => trans-Oct-2-enoyl-CoA. Reaction R03777.
18) trans-Oct-2-enoyl-CoA <=> (S)-3-Hydroxyoctanoyl-CoA. (S)-3-Hydroxyoctanoyl-CoA <=> trans-Oct-2-enoyl-CoA + H2O (R04746, EC 4.2.1.17). Catalysed by 3-hydroxyacyl-CoA dehydrogenase / enoyl-CoA hydratase / 3-hydroxybutyryl-CoA epimerase: PI2015_1012.
19) (S)-3-Hydroxyoctanoyl-CoA <=> 3-Oxooctanoyl-CoA. (S)-3-Hydroxyoctanoyl-CoA + NAD+ <=> 3-Oxooctanoyl-CoA + NADH + H+ (R04745, EC 1.1.1.35). Catalysed by 3-hydroxyacyl-CoA dehydrogenase / enoyl-CoA hydratase / 3-hydroxybutyryl-CoA epimerase: PI2015_1012.
20) 3-Oxooctanoyl-CoA <=> Hexanoyl-CoA + Acetyl-CoA. Hexanoyl-CoA + Acetyl-CoA <=> CoA + 3-Oxooctanoyl-CoA (R04747, EC 2.3.1.16). Catalysed by acetyl-CoA acyltransferase: PI2015_1011.
21) Hexanoyl-CoA => trans-Hex-2-enoyl-CoA. Reaction R04751.
22) trans-Hex-2-enoyl-CoA <=> (S)-Hydroxyhexanoyl-CoA. (S)-Hydroxyhexanoyl-CoA <=> trans-Hex-2-enoyl-CoA + H2O (R04749, EC 4.2.1.17). Catalysed by 3-hydroxyacyl-CoA dehydrogenase / enoyl-CoA hydratase / 3-hydroxybutyryl-CoA epimerase: PI2015_1012.
23) (S)-Hydroxyhexanoyl-CoA <=> 3-Oxohexanoyl-CoA. (S)-Hydroxyhexanoyl-CoA + NAD+ <=> 3-Oxohexanoyl-CoA + NADH + H+ (R04748, EC 1.1.1.35). Catalysed by 3-hydroxyacyl-CoA dehydrogenase / enoyl-CoA hydratase / 3-hydroxybutyryl-CoA epimerase: PI2015_1012.
24) 3-Oxohexanoyl-CoA <=> Butanoyl-CoA + Acetyl-CoA. Acetyl-CoA + Butanoyl-CoA <=> CoA + 3-Oxohexanoyl-CoA (R01177, EC 2.3.1.16, 2.3.1.9). Catalysed by acetyl-CoA C-acetyltransferase: PI2015_1451, PI2015_1516; acetyl-CoA acyltransferase: PI2015_1011.
25) Butanoyl-CoA <=> Crotonoyl-CoA. Reaction R01175.
26) Crotonoyl-CoA <=> (S)-3-Hydroxybutanoyl-CoA. (S)-3-Hydroxybutanoyl-CoA <=> Crotonoyl-CoA + H2O (R03026, EC 4.2.1.17). Catalysed by 3-hydroxyacyl-CoA dehydrogenase / enoyl-CoA hydratase / 3-hydroxybutyryl-CoA epimerase: PI2015_1012.
27) (S)-3-Hydroxybutanoyl-CoA <=> Acetoacetyl-CoA. (S)-3-Hydroxybutanoyl-CoA + NAD+ <=> Acetoacetyl-CoA + NADH + H+ (R01975, EC 1.1.1.35). Catalysed by 3-hydroxyacyl-CoA dehydrogenase / enoyl-CoA hydratase / 3-hydroxybutyryl-CoA epimerase: PI2015_1012.
28) Acetoacetyl-CoA <=> Acetyl-CoA. 2 Acetyl-CoA <=> CoA + Acetoacetyl-CoA (R00238, EC 2.3.1.16, 2.3.1.9). Catalysed by acetyl-CoA C-acetyltransferase: PI2015_1451, PI2015_1516; acetyl-CoA acyltransferase: PI2015_1011.

## Fatty acid biosynthesis, elongation (module M00083, complete in this genome)
1) Acetyl-[acyl-carrier protein] + Malonyl-[acyl-carrier protein] => Acetoacetyl-[acp]. Reaction R04355.
2) Acetoacetyl-[acp] => (3R)-3-Hydroxybutanoyl-[acyl-carrier protein]. Reaction R04533.
3) (3R)-3-Hydroxybutanoyl-[acyl-carrier protein] => But-2-enoyl-[acyl-carrier protein]. (3R)-3-Hydroxybutanoyl-[acyl-carrier protein] <=> But-2-enoyl-[acyl-carrier protein] + H2O (R04428, EC 4.2.1.59). Catalysed by 3-hydroxyacyl-[acyl-carrier protein] dehydratase / trans-2-decenoyl-[acyl-carrier protein] isomerase: PI2015_1474.
4) But-2-enoyl-[acyl-carrier protein] => Butyryl-[acp]. Butyryl-[acp] + NAD+ <=> But-2-enoyl-[acyl-carrier protein] + NADH + H+ (R04429, EC 1.3.1.9). Catalysed by enoyl-[acyl-carrier protein] reductase / trans-2-enoyl-CoA reductase (NAD+): PI2015_0825.
5) Butyryl-[acp] + Malonyl-[acyl-carrier protein] => 3-Oxohexanoyl-[acp]. Reaction R04952.
6) 3-Oxohexanoyl-[acp] => (3R)-3-Hydroxyhexanoyl-[acyl-carrier protein]. Reaction R04953.
7) (3R)-3-Hydroxyhexanoyl-[acyl-carrier protein] => trans-Hex-2-enoyl-[acp]. (3R)-3-Hydroxyhexanoyl-[acyl-carrier protein] <=> trans-Hex-2-enoyl-[acp] + H2O (R04954, EC 4.2.1.59). Catalysed by 3-hydroxyacyl-[acyl-carrier protein] dehydratase / trans-2-decenoyl-[acyl-carrier protein] isomerase: PI2015_1474.
8) trans-Hex-2-enoyl-[acp] => Hexanoyl-[acp]. Hexanoyl-[acp] + NAD+ <=> trans-Hex-2-enoyl-[acp] + NADH + H+ (R04955, EC 1.3.1.9). Catalysed by enoyl-[acyl-carrier protein] reductase / trans-2-enoyl-CoA reductase (NAD+): PI2015_0825.
9) Hexanoyl-[acp] + Malonyl-[acyl-carrier protein] => 3-Oxooctanoyl-[acp]. Reaction R04957.
10) 3-Oxooctanoyl-[acp] => (3R)-3-Hydroxyoctanoyl-[acyl-carrier protein]. Reaction R04536.
11) (3R)-3-Hydroxyoctanoyl-[acyl-carrier protein] => trans-Oct-2-enoyl-[acp]. (3R)-3-Hydroxyoctanoyl-[acyl-carrier protein] <=> trans-Oct-2-enoyl-[acp] + H2O (R04537, EC 4.2.1.59). Catalysed by 3-hydroxyacyl-[acyl-carrier protein] dehydratase / trans-2-decenoyl-[acyl-carrier protein] isomerase: PI2015_1474.
12) trans-Oct-2-enoyl-[acp] => Octanoyl-[acp]. Octanoyl-[acp] + NAD+ <=> trans-Oct-2-enoyl-[acp] + NADH + H+ (R04958, EC 1.3.1.9). Catalysed by enoyl-[acyl-carrier protein] reductase / trans-2-enoyl-CoA reductase (NAD+): PI2015_0825.
13) Octanoyl-[acp] + Malonyl-[acyl-carrier protein] => 3-Oxodecanoyl-[acp]. Reaction R04960.
14) 3-Oxodecanoyl-[acp] => (3R)-3-Hydroxydecanoyl-[acyl-carrier protein]. Reaction R04534.
15) (3R)-3-Hydroxydecanoyl-[acyl-carrier protein] => trans-Dec-2-enoyl-[acp]. (3R)-3-Hydroxydecanoyl-[acyl-carrier protein] <=> trans-Dec-2-enoyl-[acp] + H2O (R04535, EC 4.2.1.59). Catalysed by 3-hydroxyacyl-[acyl-carrier protein] dehydratase / trans-2-decenoyl-[acyl-carrier protein] isomerase: PI2015_1474.
16) trans-Dec-2-enoyl-[acp] => Decanoyl-[acp]. Decanoyl-[acp] + NAD+ <=> trans-Dec-2-enoyl-[acp] + NADH + H+ (R04961, EC 1.3.1.9). Catalysed by enoyl-[acyl-carrier protein] reductase / trans-2-enoyl-CoA reductase (NAD+): PI2015_0825.
17) Decanoyl-[acp] + Malonyl-[acyl-carrier protein] => 3-Oxododecanoyl-[acp]. Reaction R04963.
18) 3-Oxododecanoyl-[acp] => (3R)-3-Hydroxydodecanoyl-[acyl-carrier protein]. Reaction R04964.
19) (3R)-3-Hydroxydodecanoyl-[acyl-carrier protein] => trans-Dodec-2-enoyl-[acp]. (3R)-3-Hydroxydodecanoyl-[acyl-carrier protein] <=> trans-Dodec-2-enoyl-[acp] + H2O (R04965, EC 4.2.1.59). Catalysed by 3-hydroxyacyl-[acyl-carrier protein] dehydratase / trans-2-decenoyl-[acyl-carrier protein] isomerase: PI2015_1474.
20) trans-Dodec-2-enoyl-[acp] => Dodecanoyl-[acyl-carrier protein]. Dodecanoyl-[acyl-carrier protein] + NAD+ <=> trans-Dodec-2-enoyl-[acp] + NADH + H+ (R04724, EC 1.3.1.9). Catalysed by enoyl-[acyl-carrier protein] reductase / trans-2-enoyl-CoA reductase (NAD+): PI2015_0825.
21) Dodecanoyl-[acyl-carrier protein] + Malonyl-[acyl-carrier protein] => 3-Oxotetradecanoyl-[acp]. Reaction R04726.
22) 3-Oxotetradecanoyl-[acp] => (3R)-3-Hydroxytetradecanoyl-[acyl-carrier protein]. Reaction R04566.
23) (3R)-3-Hydroxytetradecanoyl-[acyl-carrier protein] => trans-Tetradec-2-enoyl-[acp]. (3R)-3-Hydroxytetradecanoyl-[acyl-carrier protein] <=> trans-Tetradec-2-enoyl-[acp] + H2O (R04568, EC 4.2.1.59). Catalysed by 3-hydroxyacyl-[acyl-carrier protein] dehydratase / trans-2-decenoyl-[acyl-carrier protein] isomerase: PI2015_1474.
24) trans-Tetradec-2-enoyl-[acp] => Tetradecanoyl-[acp]. Tetradecanoyl-[acp] + NAD+ <=> trans-Tetradec-2-enoyl-[acp] + NADH + H+ (R04966, EC 1.3.1.9). Catalysed by enoyl-[acyl-carrier protein] reductase / trans-2-enoyl-CoA reductase (NAD+): PI2015_0825.
25) Tetradecanoyl-[acp] + Malonyl-[acyl-carrier protein] => 3-Oxohexadecanoyl-[acp]. Reaction R04968.
26) 3-Oxohexadecanoyl-[acp] => (3R)-3-Hydroxypalmitoyl-[acyl-carrier protein]. Reaction R04543.
27) (3R)-3-Hydroxypalmitoyl-[acyl-carrier protein] => trans-Hexadec-2-enoyl-[acp]. (3R)-3-Hydroxypalmitoyl-[acyl-carrier protein] <=> trans-Hexadec-2-enoyl-[acp] + H2O (R04544, EC 4.2.1.59). Catalysed by 3-hydroxyacyl-[acyl-carrier protein] dehydratase / trans-2-decenoyl-[acyl-carrier protein] isomerase: PI2015_1474.
28) trans-Hexadec-2-enoyl-[acp] => Hexadecanoyl-[acp]. Hexadecanoyl-[acp] + NAD+ <=> trans-Hexadec-2-enoyl-[acp] + NADH + H+ (R04969, EC 1.3.1.9). Catalysed by enoyl-[acyl-carrier protein] reductase / trans-2-enoyl-CoA reductase (NAD+): PI2015_0825.

## Further reactions
* Acetyl-CoA => Malonyl-CoA. ATP + Acetyl-CoA + HCO3- <=> ADP + Orthophosphate + Malonyl-CoA (R00742, EC 6.4.1.2). Catalysed by acetyl-CoA carboxylase carboxyl transferase subunit beta: PI2015_2091.
* Acetyl-CoA + Malonyl-[acyl-carrier protein] => Acetoacetyl-[acp]. Acetyl-CoA + Malonyl-[acyl-carrier protein] <=> Acetoacetyl-[acp] + CoA + CO2 (R10707, EC 2.3.1.180). Catalysed by 3-oxoacyl-[acyl-carrier-protein] synthase III: PI2015_3400.
* Hexadecanoic acid => Palmitoyl-CoA. ATP + Hexadecanoic acid + CoA <=> AMP + Palmitoyl-CoA + Diphosphate (R01280, EC 6.2.1.3). Catalysed by long-chain-fatty-acid---CoA ligase: PI2015_3594.

## Modules complete in this genome
* beta-Oxidation, acyl-CoA synthesis (M00086)
* Fatty acid biosynthesis, elongation (M00083)
* beta-Oxidation (M00087)

## Related pathways
* Citrate cycle (TCA cycle)
